iJL208 with inactive CHTNDAe (jclachance/iJL208): Membrane Lipid Metabolism
Organism: an organism or community that the file does not name
15 reactions and 13 genes.

1. Phosphatidate cytidylyltransferase (C18:0,C18:0)
   CTP + H+ + 1,2-dioctadecanoyl-sn-glycerol 3-phosphate/Phosphatidic acid -> CDPdiacylglycerol + Diphosphate  (cytosol)
   Genes: cdsA

2. CDP-diacylglycerol: myo-inositol 3-phosphatidyltransferase
   CDPdiacylglycerol + Myo-Inositol <-> CMP + 2 H+ + 1-Phosphatidyl-D-myo-inositol  (cytosol)

3. Phosphatidylinositol kinase (Lumped Mesoplama florum)
   3 ATP + 1-Phosphatidyl-D-myo-inositol -> 3 ADP + 3 H+ + Phosphatidylinositol 3,4,5-triphosphate  (cytosol)
   Genes: Mfl616

4. Lysophospholipase (Mesoplama florum)
   H2O + Phosphatidylinositol 3,4,5-triphosphate -> H+ + LysoPhosphatidylinositol 3,4,5-triphosphate + Octadecanoate (n-C18:0)  (cytosol)
   Genes: Mfl099 or Mfl315 or Mfl325 or Mfl474

5. Acyl-[acyl-carrier-protein] synthetase (n-C18:0), EC 6.2.1.20
   acyl carrier protein + ATP + Octadecanoate (n-C18:0) <-> AMP + Octadecanoyl-ACP (n-C18:0ACP) + Diphosphate  (cytosol)
   Genes: Mfl607

6. Diacylglycerol acyltransferase
   1,2-Diacyl-sn-glycerol + Octadecanoyl-ACP (n-C18:0ACP) <-> acyl carrier protein + Triacylglycerol (Mesoplasma florum)  (cytosol)

7. [acyl-carrier-protein] phosphodiesterase, EC 3.1.4.14
   acyl carrier protein + H2O -> apoprotein + H+ + Pantetheine 4'-phosphate  (cytosol)
   Genes: acpD

8. acyl-carrier protein synthase, EC 2.7.8.7
   apoprotein + Coenzyme A -> acyl carrier protein + H+ + Adenosine 3',5'-bisphosphate  (cytosol)
   Genes: acpS

9. Cardiolipin Synthase
   CDPdiacylglycerol + Phosphatidylglycerol -> Cardiolipin + CMP + H+  (cytosol)
   Genes: Mfl626

10. Phosphatidylglycerol synthase
   CDPdiacylglycerol + Glycerol 3-phosphate -> CMP + H+ + Phosphatidylglycerophosphate  (cytosol)
   Genes: pgsA

11. Phosphatidylglycerol phosphate phosphatase
   H2O + Phosphatidylglycerophosphate -> Phosphatidylglycerol + Phosphate  (cytosol)
   Genes: Mfl465

12. Phosphatidylserine synthase (Mesoplasma florum)
   CDPdiacylglycerol + L-Serine -> CMP + H+ + Phosphatidylserine  (cytosol)

13. Choline kinase, EC 2.7.1.32
   ATP + Choline <-> ADP + Choline phosphate + H+  (cytosol)
   Genes: Mfl376

14. Choline phosphate cytididyltransferase, EC 2.7.7.15
   Choline phosphate + CTP + H+ <-> CDPcholine + Diphosphate  (cytosol)

15. Diacylglycerol cholinephosphotransferase
   1,2-Diacyl-sn-glycerol + CDPcholine <-> CMP + H+ + Phosphatidylcholine  (cytosol)

Genes: Mfl607, acpS, acpD, cdsA, Mfl376, Mfl626, Mfl099, Mfl315, Mfl325, Mfl474, Mfl465, pgsA, Mfl616